P. pastoris model iMT1026 v3 (bcoltman/Kphaffii_NearZero): Riboflavin metabolism
Organism: Komagataella phaffii GS115
3 reactions and 2 genes.

reaction | equation | compartment | EC | gene rule | PMID
APRAUR: 5-amino-6-(5-phosphoribosylamino)uracil reductase | NADP + 5-Amino-6-(5'-phosphoribitylamino)uracil -> H+ + NADPH + 5-Amino-6-(5'-phosphoribosylamino)uracil | cytosol | 1.1.1.193 | PAS_chr3_0156 | -
DHPPDA2: diaminohydroxyphosphoribosylaminopryrimidine deaminase (25drapp) | H2O + H+ + 2,5-Diamino-6-(5'-phosphoribosylamino)-4-pyrimidineone -> Ammonium + 5-Amino-6-(5'-phosphoribosylamino)uracil | cytosol | 3.5.4.26 | PAS_chr1-3_0239 | -
FADDP: FAD diphosphatase | H2O + FAD -> 2 H+ + AMP + FMN | cytosol | 3.6.1.9, 3.6.1.18 | - | -

Genes: PAS_chr3_0156, PAS_chr1-3_0239